One subsystem of 1290427.3 (emmamglass/PATHGENN), a genome-scale metabolic model of Rickettsia prowazekii str. NMRC Madrid E: 6 reactions and 4 genes.
The model file names no subsystems; reactions are grouped by the subsystem or pathway that their identifiers have in BiGG, VMH, KEGG or MetaCyc, so a group may be only a fragment of its pathway.
Gene identifiers with a prefix, such as aaz:ADJ80_04780, appear to be sequence matches in KEGG and can belong to other species.

- Carbamate + ATP ⇌ ADP + Carbamoylphosphate in the cytosol. ATP:carbamate phosphotransferase (EC 2.7.2.2), encoded by haxi:HAALTHF_04080n.
- 16 H2O + 16 ATP + N2 + 8 Reducedferredoxin ⇌ 16 ADP + 16 Phosphate + 2 NH3 + 6 H+ + 8 Oxidizedferredoxin + H2 in the cytosol. reduced ferredoxin:dinitrogen oxidoreductase (ATP-hydrolysing) (EC 1.18.6.1), no gene assigned.
- 2 H2O + NH3 + 6 Cytochrome c3+ ⇌ Nitrite + 7 H+ + 6 Cytochrome c2+ in the cytosol. ammonia:ferricytochrome-c oxidoreductase (EC 1.7.2.2), encoded by aaz:ADJ80_04780.
- H+ + Nitrite + Cytochrome c2+ ⇌ NO + H2O + Cytochrome c3+ in the cytosol. Nitrite Reductase (No-Forming) (EC 1.7.2.1), encoded by bbet:F8237_02480.
- Oxidized azurin + H2O + NO ⇌ Reduced azurin + H+ + Nitrite in the cytosol. Nitric-Oxide:Oxidized Azurin Oxidoreductase (EC 1.7.2.1), encoded by bbet:F8237_02480.
- 3 NADH + 4 H+ + Nitrite → NH4OH + H2O + 3 NAD in the cytosol. ammonium-hydroxide:NADP+ oxidoreductase (EC 1.7.1.4), encoded by aprs:BI364_15200.

Genes: aaz:ADJ80_04780, bbet:F8237_02480, haxi:HAALTHF_04080n, aprs:BI364_15200

Subsystem: Nitrogen metabolism